putrescine degradation V in an organism or community that the file does not name
Subsystem of Oscillatoria-nigro-viridis (paromita98/RECONSTRUCTION-OF-GENOME-SCALE-METABOLIC-MODEL), a genome-scale metabolic model of an organism or community that the file does not name. It holds 3 reactions and 3 genes.

- 2 H+ + NADH + beta-Alanine <=> H2O + NAD + 3-Aminopropanal in the cytosol. 3-aminopropanal:NAD+ oxidoreductase (EC 1.2.1.3, 1.1.1.70), encoded by NC_019729_1_3263747_3262245 or NC_019729_1_6496397_6495135 or NC_019729_1_976207_977715.
- H2O + NAD + 4-Aminobutanal => 2 H+ + NADH + GABA in the cytosol. 4-aminobutanal:NAD+ 1-oxidoreductase (EC 1.2.1.3, 1.1.1.70), encoded by NC_019729_1_3263747_3262245 or NC_019729_1_6496397_6495135 or NC_019729_1_976207_977715.
- 2 H2O + NAD + 1-Pyrroline => 2 H+ + NADH + GABA in the cytosol. 1-pyrroline dehydrogenase (EC 1.2.1.19, 1.5.1.35), encoded by NC_019729_1_3263747_3262245.